combined_model (LewisLabUCSD/celegans_reconciliation): amino sugar and nucleotide sugar metabolism, fructose and mannose metabolism
Organism: an organism or community that the file does not name
10 reactions and 8 genes.

1. Phosphomannomutase (PNANM_c), EC 5.4.2.8
   D-Mannose 1-phosphate <=> D-Mannose 6-phosphate  (cytosol)
   Genes: F52B11.2
   Note: proteins: F52B11.2

2. Mannose-6-phosphate isomerase (MAN6PI_c), EC 5.3.1.8
   D-Mannose 6-phosphate <=> D-Fructose 6-phosphate  (cytosol)
   Genes: (C05C8.7) or (ZK632.4)
   Note: proteins: C05C8.7, ZK632.4

3. Phosphomannomutase (PNANM_n), EC 5.4.2.8
   D-Mannose 1-phosphate <=> D-Mannose 6-phosphate  (nucleus)
   Genes: F52B11.2
   Note: proteins: F52B11.2

4. Mannose-6-phosphate isomerase (MAN6PI_n), EC 5.3.1.8
   D-Mannose 6-phosphate <=> D-Fructose 6-phosphate  (nucleus)
   Genes: (C05C8.7) or (ZK632.4)
   Note: proteins: C05C8.7, ZK632.4

5. Phosphomannomutase (PNANM_m), EC 5.4.2.8
   D-Mannose 1-phosphate <=> D-Mannose 6-phosphate  (mitochondrion)
   Genes: F52B11.2
   Note: proteins: F52B11.2

6. Mannose-1-phosphate guanylyltransferase (MAN1PT_n), EC 2.7.7.13
   D-Mannose 1-phosphate + H+ + GTP => GDP-D-mannose + Diphosphate  (nucleus)
   Genes: Y47D9A.1
   Note: proteins: MONOMER909-4586

7. Mannose-1-phosphate guanylyltransferase (MAN1PT_c), EC 2.7.7.13
   H+ + GTP + D-Mannose 1-phosphate => Diphosphate + GDP-D-mannose  (cytosol)
   Genes: (Y47D9A.1) or (tag-335)
   Note: proteins: MONOMER909-4586, C42C1.5

8. GDP-mannose 4,6-dehydratase (GMAND_c), EC 4.2.1.47
   GDP-D-mannose => H2O + GDP-4-dehydro-6-deoxy-D-mannose  (cytosol)
   Genes: (bre-1) or (gmd-2)
   Evidence: PMID 20062796, 16650000
   Note: proteins: MONOMER909-2090, F56H6.5

9. GDP-L-fucose synthase (GFUCS_c), EC 1.1.1.271
   H+ + Nicotinamide adenine dinucleotide phosphate - reduced + GDP-4-dehydro-6-deoxy-D-mannose => Nicotinamide adenine dinucleotide phosphate + GDP-L-fucose  (cytosol)
   Genes: ger-1
   Note: proteins: R01H2.5

10. GDP-L-fucose synthase (GFUCS_m), EC 1.1.1.271
   H+ + Nicotinamide adenine dinucleotide phosphate - reduced + GDP-4-dehydro-6-deoxy-D-mannose => Nicotinamide adenine dinucleotide phosphate + GDP-L-fucose  (mitochondrion)
   Genes: ger-1
   Note: proteins: R01H2.5

Genes: F52B11.2, Y47D9A.1, tag-335, bre-1, gmd-2, C05C8.7, ZK632.4, ger-1